160404.0 (lanl/friendlyNets): genome-scale metabolic model of Anaerotignum lactatifermentans
File 160404.0.xml in the GitHub repository lanl/friendlyNets.

The model has 867 reactions, 851 metabolites and 574 genes. Metabolites by compartment: cytosol 781, extracellular space 70.
The model file names no subsystems; reactions are grouped by the subsystem or pathway that their identifiers have in BiGG, VMH, KEGG or MetaCyc, so a group may be only a fragment of its pathway.

Subsystems (reactions, genes):
- Reactions with no subsystem: 167, 169
- Transport: 81, 77
- Exchange and demand reactions: 73, 0
- Pyrimidine metabolism: 64, 41
- Purine metabolism: 61, 45
- Fatty acid biosynthesis: 23, 8
- Cysteine and methionine metabolism: 17, 14
- Arginine and proline metabolism: 16, 13
- Porphyrin and chlorophyll metabolism: 16, 2
- Pantothenate and CoA biosynthesis: 15, 9
- Glycine, serine and threonine metabolism: 15, 18
- Nicotinate and nicotinamide metabolism: 15, 11
- Glycolysis / Gluconeogenesis: 14, 26
- Alanine, aspartate and glutamate metabolism: 13, 27
- Terpenoid backbone biosynthesis: 13, 5
- Lysine biosynthesis: 12, 8
- Phenylalanine, tyrosine and tryptophan biosynthesis: 12, 8
- Pentose phosphate pathway: 12, 11
- Histidine metabolism: 11, 13
- Valine, leucine and isoleucine biosynthesis: 11, 11
- Ubiquinone and other terpenoid-quinone biosynthesis: 11, 8
- Riboflavin metabolism: 9, 5
- Amino sugar and nucleotide sugar metabolism: 9, 9
- One carbon pool by folate: 8, 7
- Thiamine metabolism: 8, 7
- Peptidoglycan biosynthesis: 7, 6
- Starch and sucrose metabolism: 6, 5
- Citrate cycle (TCA cycle): 6, 11
- Galactose metabolism: 6, 6
- Biotin metabolism: 6, 4
- Pyruvate metabolism: 6, 7
- biotin biosynthesis I: 6, 4
- Folate biosynthesis: 5, 5
- Propanoate metabolism: 5, 9
- Glyoxylate and dicarboxylate metabolism: 4, 5
- Methane metabolism: 4, 3
- Glycerolipid metabolism: 4, 7
- molybdenum cofactor biosynthesis: 4, 4
- Streptomycin biosynthesis: 3, 3
- Pentose and glucuronate interconversions: 3, 4
- Phenylalanine metabolism: 3, 13
- Glycerophospholipid metabolism: 3, 1
- Carbon fixation in photosynthetic organisms: 3, 2
- Nitrogen metabolism: 3, 2
- D-Glutamine and D-glutamate metabolism: 3, 3
- superpathway of chorismate metabolism: 3, 0
- ubiquinol-8 biosynthesis (eukaryotic): 3, 0
- glycine biosynthesis II: 3, 0
- mevalonate pathway III (archaea): 3, 0
- Taurine and hypotaurine metabolism: 2, 2
- Fructose and mannose metabolism: 2, 2
- Lipopolysaccharide biosynthesis: 2, 1
- Aminobenzoate degradation: 2, 2
- Lipoic acid metabolism: 2, 1
- Butanoate metabolism: 2, 2
- D-Alanine metabolism: 2, 3
- Vitamin B6 metabolism: 2, 2
- long-chain fatty acid activation: 2, 1
- beta-Alanine metabolism: 2, 2
- Tryptophan metabolism: 2, 1
- thiazole biosynthesis II (aerobic bacteria): 2, 2
- Phosphonate and phosphinate metabolism: 2, 3
- Biosynthesis of siderophore group nonribosomal peptides: 1, 1
- S-adenosyl-L-methionine cycle I: 1, 1
- (aminomethyl)phosphonate degradation: 1, 1
- poly(ribitol phosphate) wall teichoic acid biosynthesis I (B. subtilis): 1, 1
- L-lysine biosynthesis I: 1, 1
- rubber biosynthesis: 1, 1
- Glutathione metabolism: 1, 1
- ATP biosynthesis: 1, 6
- Tyrosine metabolism: 1, 1
- superpathway of methylglyoxal degradation: 1, 1
- aerobic respiration I (cytochrome c): 1, 1
- acetoin degradation: 1, 1
- ophiobolin F biosynthesis: 1, 1
- Sulfur metabolism: 1, 1
- enterobacterial common antigen biosynthesis: 1, 1
- Selenocompound metabolism: 1, 1
- Benzoate degradation: 1, 2
- L-methionine salvage from L-homocysteine: 1, 1
- Styrene degradation: 1, 1
- sedoheptulose bisphosphate bypass: 1, 1
- base-degraded thiamine salvage: 1, 1
- biotin biosynthesis II: 1, 1
- thiazole biosynthesis I (facultative anaerobic bacteria): 1, 1
- pyruvate fermentation to acetate and lactate I: 1, 3
- methylerythritol phosphate pathway I: 1, 1
- glycogen degradation I: 1, 1
- Lysine degradation: 1, 0
- L-lysine degradation VII: 1, 0
- Fatty Acid Degradation: 1, 0
- Synthesis and degradation of ketone bodies: 1, 0
- trehalose biosynthesis I: 1, 0
- pyridoxal 5'-phosphate biosynthesis II: 1, 0
- mixed acid fermentation: 1, 0

Biomass reaction biomass: 0.00719528 Siroheme + 0.00719528 Calomide + 0.00719528 Mn2+ + 0.0544956 L-Tryptophan + 0.00309563 glycerol teichoic acid (n=45), linked, unsubstituted + 0.0251172 Phosphatidylglycerol dioctadecanoyl + 0.00309563 Stearoyllipoteichoic acid (n=24), linked, glucose substituted + 0.0251172 phosphatidylethanolamine dioctadecanoyl + 0.00719528 Heme + 0.0251172 Stearoylcardiolipin (B. subtilis) + 0.00309563 glycerol teichoic acid (n=45), linked, D-ala substituted + 0.00309563 tcam + 0.00719528 Ca2+ + 0.00309563 Stearoyllipoteichoic acid (n=24), linked, D-alanine substituted + 0.00719528 Cl- + 0.00719528 5-Methyltetrahydrofolate + 0.00309563 glycerol teichoic acid (n=45), linked, glucose substituted + 0.00719528 Pyridoxal phosphate + 0.0116907 dGTP + 0.00719528 S-Adenosyl-L-methionine + 0.409331 Glycine + 0.176189 L-Phenylalanine + RNA transcription + Protein biosynthesis + 0.161028 L-Proline + 0.00719528 Tetrahydrofolate + 0.00719528 FAD + 0.0151845 TTP + 0.0424026 GTP + 0.11104 L-Tyrosine + 0.186842 L-Threonine + 0.00309563 Stearoyllipoteichoic acid (n=24), linked, unsubstituted + 0.267561 L-Alanine + 0.00719528 Sulfate + 0.0261242 CTP + 0.261005 L-Glutamine + 41.2914 ATP + 0.00719528 NADP + 0.056954 L-Cysteine + 0.00719528 Fe2+ + 0.00719528 BIOT + 0.193398 L-Arginine + 0.00719528 Putrescine + 0.34746 L-Leucine + 0.00719528 UDP-N-acetylglucosamine + 0.00719528 CoA + 0.00719528 ACP + 0.00719528 Spermidine + 0.00309563 Stearoyllipoteichoic acid (n=24), linked, N-acetyl-D-glucosamine + 0.148326 L-Aspartate + 0.00719528 TPP + 0.00719528 Mg + 0.00309563 Bactoprenyl diphosphate + 0.00719528 NAD + DNA replication + 0.261005 L-Glutamate + 0.00309563 Peptidoglycan polymer (n subunits) + 0.0151845 dATP + 0.00719528 FMN + 0.00719528 K+ + 0.216753 L-Serine + 0.00719528 GSH + 0.00719528 Zn2+ + 0.00719528 Menaquinone 8 + 0.307716 L-Valine + 0.148326 L-Asparagine + 41.257 H+ + 0.0819482 L-Histidine + 0.113498 L-Methionine + 0.0116907 dCTP + 0.00719528 Riboflavin + 0.270429 L-Isoleucine + 0.0282247 UTP + 0.00719528 fe3 + 0.323695 L-Lysine + 0.00719528 10-Formyltetrahydrofolate + 0.00719528 Ubiquinone-8 + 0.00719528 Co2+ + 0.00719528 Cu2+ + 0.00719528 2-Demethylmenaquinone 8 => 0.00719528 Cobinamide + 0.00719528 apo-ACP + 0.00719528 Dimethylbenzimidazole + Biomass + 41.2498 Phosphate + 41.257 ADP + 0.0123825 Peptidoglycan polymer (n-1 subunits) + 45.354 H2O + 0.184897 PPi